EMBL GEMs Bacteroides propionicifaciens DSM 19291 JCM 14649: Fatty acid activation
Organism: Bacteroides propionicifaciens DSM 19291 JCM 14649
4 reactions and 2 genes.
The model file names no subsystems; reactions are grouped by the subsystem or pathway that their identifiers have in BiGG, VMH, KEGG or MetaCyc, so a group may be only a fragment of its pathway.

- ATP + CoA + Hexadecanoate (n-C16:0) => AMP + Palmitoyl-CoA (n-C16:0CoA) + Diphosphate in the cytosol. Fatty acid  CoA ligase  hexadecanoate (EC 6.2.1.3), encoded by WP_018108026.1 or WP_018109185.1.
- ATP + CoA + Hexadecenoate (n-C16:1) => AMP + Hexadecenoyl-CoA (n-C16:1CoA) + Diphosphate in the cytosol. Fatty acid  CoA ligase  hexadecenoate, encoded by WP_018108026.1 or WP_018109185.1.
- ATP + CoA + Octadecanoate (n-C18:0) => AMP + Diphosphate + Stearoyl-CoA (n-C18:0CoA) in the cytosol. Fatty acid  CoA ligase  octadecanoate (EC 6.2.1.3), encoded by WP_018109185.1.
- ATP + CoA + Octadecenoate (n-C18:1) => AMP + Octadecenoyl-CoA (n-C18:1CoA) + Diphosphate in the cytosol. Fatty acid  CoA ligase  octadecenoate, encoded by WP_018108026.1 or WP_018109185.1.

Genes: WP_018108026.1, WP_018109185.1